Phosphate and sulfur in Bacillus subtilis subsp. subtilis str. 168
Subsystem of Bacillus subtilis subsp. subtilis str. 168 (cnapy-org/metabolic-pathway-maps), a genome-scale metabolic model of Bacillus subtilis subsp. subtilis str. 168. It holds 13 reactions and 7 genes.

1. Alkaline phosphatase  Dihydroneopterin (AKP1), EC 3.1.3.1
   2-Amino-4-hydroxy-6-(erythro-1,2,3-trihydroxypropyl)dihydropteridine triphosphate + 3 H2O => Dihydroneopterin + 2 H+ + 3 Phosphate  (cytosol)
   Genes: phoA or phoB

2. Alkaline phosphatase (ALKP), EC 3.1.3, 3.1.3.1, 3.1.3.2
   Dihydroxyacetone phosphate + H2O <=> Dihydroxyacetone + Phosphate  (cytosol)
   Genes: phoA or phoB

3. FmnRD dependent monooxygenase  methanesulfonate (FDMO_1)
   Flavin mononucleotide reduced + Methanesulfonate + O2 => Formaldehyde + FMN + H2O + H+ + Sulfite  (cytosol)
   Genes: ssuD

4. Sulfite reductase  NADPH2 (SULR_1), EC 1.8.1.2
   3 H2O + Hydrogen sulfide + 3 NADP+ <=> 4 H+ + 3 NADPH + Sulfite  (cytosol)
   Genes: cysI or cysJ

5. FMN dependent monooxygenase  ethanesulfonate (FDMO1)
   Ethanesulfonate + Flavin mononucleotide reduced + O2 => Acetaldehyde + FMN + H2O + H+ + Sulfite  (cytosol)
   Genes: ssuD

6. FMN dependent monooxygenase  butanesulfonate (FDMO2_1)
   Butanesulfonate + Flavin mononucleotide reduced + O2 => Butanal + FMN + H2O + H+ + Sulfite  (cytosol)
   Genes: ssuD

7. FMN dependent monooxygenase  hexanesulfonate (FDMO3_1)
   Flavin mononucleotide reduced + Hexanesulfonate + O2 => FMN + H2O + H+ + Hexanal + Sulfite  (cytosol)
   Genes: ssuD

8. FMN dependent monooxygenase  taurine (FDMO4_1)
   Flavin mononucleotide reduced + O2 + Taurine => Aminoacetaldehyde + FMN + H2O + H+ + Sulfite  (cytosol)
   Genes: ssuD

9. FMN dependent monooxygenase  sulfoacetate (FDMO5_1)
   Flavin mononucleotide reduced + O2 + Sulfoacetate => FMN + Glyoxylate + H2O + H+ + Sulfite  (cytosol)
   Genes: ssuD

10. FMN dependent monooxygenase  isethionate (FDMO6_1)
   Flavin mononucleotide reduced + Isethionate + O2 => FMN + Glycolaldehyde + H2O + H+ + Sulfite  (cytosol)
   Genes: ssuD

11. Inorganic diphosphatase (PPA), EC 3.6.1.1
   H2O + Diphosphate => H+ + 2 Phosphate  (cytosol)
   Genes: ppaC

12. Sulfate adenylyltransferase (SADT), EC 2.7.7.4
   ATP + H+ + Sulfate <=> Adenosine 5'-phosphosulfate + Diphosphate  (cytosol)
   Genes: sat

13. Trimetaphosphate hydrolase (TMPHi)
   H2O + Tmp => H+ + Inorganic triphosphate  (cytosol)

Genes: phoA, phoB, ssuD, ppaC, sat, cysI, cysJ